One subsystem of Path2Models BMID000000140227, a genome-scale metabolic model of Burkholderia mallei (strain NCTC 10247): 2 reactions and 6 genes.
The model assigns no subsystems; reactions are grouped by the KEGG pathway of their KEGG reaction, so a group may be only a fragment of its pathway. Arrows are two-way because the pipeline did not curate directions.

reaction | equation | compartment | EC | gene rule | PMID
4-keto-anhydrotetracycline:FADH2 oxidoreductase (7-halogenating) | 2 H2O + FAD + 4-Dedimethylamine-4-oxo-anhydro-7-Cl-tetracycline <=> H(+) + FADH2 + dioxygen + Cl(-) + 4-Dedimethylamino-4-oxo-anhydrotetracycline | intracellular | 1.14.14.- | BMA10247_A1135 | -
Acetyl-CoA:carbon-dioxide ligase (ADP-forming) | H(+) + malonyl-CoA(5-) + ADP + phosphate <=> acetyl-CoA(4-) + ATP + bicarbonate | intracellular | 6.4.1.2 | BMA10247_1430 or BMA10247_3282 or BMA10247_3283 or BMA10247_A0532 or BMA10247_A2158 | -

Genes: BMA10247_A1135, BMA10247_1430, BMA10247_3282, BMA10247_3283, BMA10247_A0532, BMA10247_A2158

Subsystem: Tetracycline biosynthesis